methylerythritol phosphate pathway I in an organism or community that the file does not name
Subsystem of Generated by homology with MetaCyc database (JunGeng/Microbiota-D3), a genome-scale metabolic model of an organism or community that the file does not name. It holds 8 reactions and 7 genes.

1. 1-deoxy-D-xylulose-5-phosphate synthase;1-deoxy-D-xylulose 5-phosphate synthase;1-deoxyxylulose-5-phosphate synthase (DXS-RXN), EC 2.2.1.7
   D-glyceraldehyde 3-phosphate + H+ + pyruvate → CO2 + 1-deoxy-D-xylulose 5-phosphate  (system)
   Genes: WP_004609793.1

2. 1-deoxy-D-xylulose 5-phosphate reductoisomerase;1-deoxy-D-ribulose 5-phosphate reductoisomerase (DXPREDISOM-RXN), EC 1.1.1.267
   2-C-methyl-D-erythritol 4-phosphate + NADP+ ⇌ 1-deoxy-D-xylulose 5-phosphate + NADPH + H+  (system)
   Genes: WP_004609734.1

3. 2-C-methyl-D-erythritol 4-phosphate cytidylyltransferase;4-diphosphocytidyl-2C-methyl-D-erythritol synthase (2.7.7.60-RXN), EC 2.7.7.60
   2-C-methyl-D-erythritol 4-phosphate + CTP + H+ → 4-(cytidine 5'-diphospho)-2-C-methyl-D-erythritol + diphosphate  (system)
   Genes: WP_039904814.1

4. 4-(cytidine 5'-diphospho)-2-C-methyl-D-erythritol kinase;4-diphosphocytidyl-2-C-methyl-D-erythritol kinase (2.7.1.148-RXN), EC 2.7.1.148
   4-(cytidine 5'-diphospho)-2-C-methyl-D-erythritol + ATP → 2-phospho-4-(cytidine 5'-diphospho)-2-C-methyl-D-erythritol + ADP + H+  (system)
   Genes: WP_004610736.1

5. 2-C-methyl-D-erythritol 2,4-cyclodiphosphate synthase;2C-methyl-D-erythritol 2,4-cyclodiphosphate synthase (RXN0-302), EC 4.6.1.12
   2-phospho-4-(cytidine 5'-diphospho)-2-C-methyl-D-erythritol → 2-C-methyl-D-erythritol-2,4-cyclodiphosphate + CMP  (system)
   Genes: WP_004609351.1

6. 1-hydroxy-2-methyl-2-(E)-butenyl 4-diphosphate synthase (RXN-15878), EC 1.17.7.3
   2-C-methyl-D-erythritol-2,4-cyclodiphosphate + Reduced-flavodoxins → (E)-4-hydroxy-3-methylbut-2-en-1-yl diphosphate + Oxidized-flavodoxins + H+ + H2O  (system)
   Genes: WP_004610356.1

7. isopentenyl-diphosphate:NAD(P)+ oxidoreductase (ISPH2-RXN), EC 1.17.7.4
   (E)-4-hydroxy-3-methylbut-2-en-1-yl diphosphate + 2 H+ + 2 Reduced-ferredoxins → isopentenyl diphosphate + 2 Oxidized-ferredoxins + H2O  (system)
   Genes: WP_004610351.1

8. dimethylallyl-diphosphate:NAD(P)+ oxidoreductase (RXN0-884), EC 1.17.7.4
   (E)-4-hydroxy-3-methylbut-2-en-1-yl diphosphate + 2 H+ + 2 Reduced-ferredoxins → dimethylallyl diphosphate + 2 Oxidized-ferredoxins + H2O  (system)
   Genes: WP_004610351.1